# Biosynthesis of amino acids - Citrobacter amalonaticus Y19
KEGG pathway cama01230
Organism: Citrobacter amalonaticus Y19 (Prokaryotes > Bacteria > Enterobacteria > Citrobacter)
Projected from a reference pathway through KEGG orthologs, so not all of it need apply to this organism.
Class: Pathway map

This map presents a modular architecture of the biosynthesis pathways of twenty amino acids, which may be viewed as consisting of the core part and its extensions. The core part is the KEGG module for conversion of three-carbon compounds from glyceraldehyde-3P to pyruvate, together with the pathways around serine and glycine. This KEGG module is the most conserved one in the KEGG MODULE database and is found in almost all the completely sequenced genomes. The extensions are the pathways containing the reaction modules RM001, RM033, RM032, and RM002 for biosynthesis of branched-chain amino acids (left) and basic amino acids (bottom), and the pathways for biosynthesis of histidine and aromatic amino acids (top right). It is interesting to note that the so-called essential amino acids that cannot be synthesized in human and other organisms generally appear in these extensions. Furthermore, the bottom extension of basic amino acids appears to be most divergent containing multiple pathways for lysine biosynthesis and multiple gene sets for arginine biosynthesis.

Valine/isoleucine biosynthesis, pyruvate => valine / 2-oxobutanoate => isoleucine (module M00019, complete in this genome)
(1) Pyruvate => (S)-2-Acetolactate. (S)-2-Acetolactate + CO2 <=> 2 Pyruvate (R00226, EC 2.2.1.6). Catalysed by acetolactate synthase I/II/III large subunit: F384_00395, F384_20070, F384_20480; acetolactate synthase I/III small subunit: ilvH (F384_00400), F384_20065; acetolactate synthase II small subunit: ilvM (F384_20485).
(2) (S)-2-Acetolactate <=> 3-Hydroxy-3-methyl-2-oxobutanoic acid (R05071, EC 1.1.1.86). Catalysed by ketol-acid reductoisomerase: F384_20515.
(3) 3-Hydroxy-3-methyl-2-oxobutanoic acid => (R)-2,3-Dihydroxy-3-methylbutanoate. (R)-2,3-Dihydroxy-3-methylbutanoate + NADP+ <=> 3-Hydroxy-3-methyl-2-oxobutanoic acid + NADPH + H+ (R04440, EC 1.1.1.86). Catalysed by ketol-acid reductoisomerase: F384_20515.
- Alternative to steps 2-3: (S)-2-Acetolactate => (R)-2,3-Dihydroxy-3-methylbutanoate. (R)-2,3-Dihydroxy-3-methylbutanoate + NADP+ <=> (S)-2-Acetolactate + NADPH + H+ (R04439, EC 1.1.1.86). Catalysed by ketol-acid reductoisomerase: F384_20515.
(4) (R)-2,3-Dihydroxy-3-methylbutanoate => 3-Methyl-2-oxobutanoic acid. (R)-2,3-Dihydroxy-3-methylbutanoate <=> 3-Methyl-2-oxobutanoic acid + H2O (R04441, EC 4.2.1.9). Catalysed by dihydroxy-acid dehydratase: F384_18620, F384_20495.
(5) 3-Methyl-2-oxobutanoic acid <=> L-Valine. L-Valine + 2-Oxoglutarate <=> 3-Methyl-2-oxobutanoic acid + L-Glutamate (R01214, EC 2.6.1.42). Catalysed by branched-chain amino acid aminotransferase: F384_20490.
(6) New starting compound: 2-Oxobutanoate => (S)-2-Aceto-2-hydroxybutanoate. Pyruvate + 2-Oxobutanoate <=> (S)-2-Aceto-2-hydroxybutanoate + CO2 (R08648, EC 2.2.1.6). Catalysed by acetolactate synthase I/II/III large subunit: F384_00395, F384_20070, F384_20480; acetolactate synthase I/III small subunit: ilvH, F384_20065; acetolactate synthase II small subunit: ilvM.
(7) (S)-2-Aceto-2-hydroxybutanoate <=> (R)-3-Hydroxy-3-methyl-2-oxopentanoate (R05069, EC 1.1.1.86). Catalysed by ketol-acid reductoisomerase: F384_20515.
(8) (R)-3-Hydroxy-3-methyl-2-oxopentanoate => (R)-2,3-Dihydroxy-3-methylpentanoate. (R)-2,3-Dihydroxy-3-methylpentanoate + NADP+ <=> (R)-3-Hydroxy-3-methyl-2-oxopentanoate + NADPH + H+ (R05068, EC 1.1.1.86). Catalysed by ketol-acid reductoisomerase: F384_20515.
(9) (R)-2,3-Dihydroxy-3-methylpentanoate => (S)-3-Methyl-2-oxopentanoic acid. (R)-2,3-Dihydroxy-3-methylpentanoate <=> (S)-3-Methyl-2-oxopentanoic acid + H2O (R05070, EC 4.2.1.9). Catalysed by dihydroxy-acid dehydratase: F384_18620, F384_20495.
(10) (S)-3-Methyl-2-oxopentanoic acid <=> L-Isoleucine. L-Isoleucine + 2-Oxoglutarate <=> (S)-3-Methyl-2-oxopentanoic acid + L-Glutamate (R02199, EC 2.6.1.42). Catalysed by branched-chain amino acid aminotransferase: F384_20490.

Lysine biosynthesis, succinyl-DAP pathway, aspartate => lysine (module M00016, complete in this genome)
(1) L-Aspartate => 4-Phospho-L-aspartate. ATP + L-Aspartate <=> ADP + 4-Phospho-L-aspartate (R00480, EC 2.7.2.4). Catalysed by aspartate kinase: F384_22215; bifunctional aspartokinase / homoserine dehydrogenase 1: thrA (F384_00005); bifunctional aspartokinase / homoserine dehydrogenase 2: metL (F384_21645).
(2) 4-Phospho-L-aspartate => L-Aspartate 4-semialdehyde. L-Aspartate 4-semialdehyde + Orthophosphate + NADP+ <=> 4-Phospho-L-aspartate + NADPH + H+ (R02291, EC 1.2.1.11). Catalysed by aspartate-semialdehyde dehydrogenase: F384_18660.
(3) L-Aspartate 4-semialdehyde => (2S,4S)-4-Hydroxy-2,3,4,5-tetrahydrodipicolinate. L-Aspartate 4-semialdehyde + Pyruvate <=> (2S,4S)-4-Hydroxy-2,3,4,5-tetrahydrodipicolinate + H2O (R10147, EC 4.3.3.7). Catalysed by 4-hydroxy-tetrahydrodipicolinate synthase: F384_13685.
(4) (2S,4S)-4-Hydroxy-2,3,4,5-tetrahydrodipicolinate => 2,3,4,5-Tetrahydrodipicolinate. 2,3,4,5-Tetrahydrodipicolinate + NAD+ + H2O <=> (2S,4S)-4-Hydroxy-2,3,4,5-tetrahydrodipicolinate + NADH + H+ (R04198, EC 1.17.1.8). Catalysed by 4-hydroxy-tetrahydrodipicolinate reductase: F384_00165. Alternatively: 2,3,4,5-Tetrahydrodipicolinate + NADP+ + H2O <=> (2S,4S)-4-Hydroxy-2,3,4,5-tetrahydrodipicolinate + NADPH + H+ (R04199, EC 1.17.1.8). Catalysed by 4-hydroxy-tetrahydrodipicolinate reductase: F384_00165.
(5) 2,3,4,5-Tetrahydrodipicolinate => N-Succinyl-2-L-amino-6-oxoheptanedioate. Succinyl-CoA + 2,3,4,5-Tetrahydrodipicolinate + H2O <=> CoA + N-Succinyl-2-L-amino-6-oxoheptanedioate (R04365, EC 2.3.1.117). Catalysed by 2,3,4,5-tetrahydropyridine-2,6-dicarboxylate N-succinyltransferase: dapD (F384_00865).
(6) N-Succinyl-2-L-amino-6-oxoheptanedioate => N-Succinyl-LL-2,6-diaminoheptanedioate. N-Succinyl-LL-2,6-diaminoheptanedioate + 2-Oxoglutarate <=> N-Succinyl-2-L-amino-6-oxoheptanedioate + L-Glutamate (R04475, EC 2.6.1.17). Catalysed by acetylornithine/N-succinyldiaminopimelate aminotransferase: argD (F384_18345).
(7) N-Succinyl-LL-2,6-diaminoheptanedioate => LL-2,6-Diaminoheptanedioate. N-Succinyl-LL-2,6-diaminoheptanedioate + H2O <=> Succinate + LL-2,6-Diaminoheptanedioate (R02734, EC 3.5.1.18). Catalysed by succinyl-diaminopimelate desuccinylase: F384_13650.
(8) LL-2,6-Diaminoheptanedioate <=> meso-2,6-Diaminoheptanedioate (R02735, EC 5.1.1.7). Catalysed by diaminopimelate epimerase: dapF (F384_20670).
(9) meso-2,6-Diaminoheptanedioate => L-Lysine. meso-2,6-Diaminoheptanedioate <=> L-Lysine + CO2 (R00451, EC 4.1.1.20). Catalysed by diaminopimelate decarboxylase: F384_15385.

Methionine biosynthesis, aspartate => homoserine => methionine (module M00017, complete in this genome)
(1) L-Aspartate => 4-Phospho-L-aspartate. Reaction R00480 (F384_22215, thrA, metL), as in step 1 of module M00016.
(2) 4-Phospho-L-aspartate => L-Aspartate 4-semialdehyde. Reaction R02291 (F384_18660), as in step 2 of module M00016.
(3) L-Aspartate 4-semialdehyde => L-Homoserine. L-Homoserine + NAD+ <=> L-Aspartate 4-semialdehyde + NADH + H+ (R01773, EC 1.1.1.3). Catalysed by bifunctional aspartokinase / homoserine dehydrogenase 1: thrA; bifunctional aspartokinase / homoserine dehydrogenase 2: metL. Alternatively: L-Homoserine + NADP+ <=> L-Aspartate 4-semialdehyde + NADPH + H+ (R01775, EC 1.1.1.3). Catalysed by bifunctional aspartokinase / homoserine dehydrogenase 1: thrA; bifunctional aspartokinase / homoserine dehydrogenase 2: metL.
(4) L-Homoserine => O-Succinyl-L-homoserine. Succinyl-CoA + L-Homoserine <=> CoA + O-Succinyl-L-homoserine (R01777, EC 2.3.1.46). Catalysed by homoserine O-succinyltransferase/O-acetyltransferase: F384_22070.
(5) O-Succinyl-L-homoserine => L-Cystathionine. O-Succinyl-L-homoserine + L-Cysteine <=> L-Cystathionine + Succinate (R03260, EC 2.5.1.48). Catalysed by cystathionine gamma-synthase: F384_12945, F384_21640.
(6) From the product of step 3: L-Homoserine => O-Phospho-L-homoserine. ATP + L-Homoserine <=> ADP + O-Phospho-L-homoserine (R01771, EC 2.7.1.39). Catalysed by homoserine kinase: F384_00010.
(7) O-Phospho-L-homoserine => L-Cystathionine. Reaction R13363. No gene is listed for this step.
(8) L-Cystathionine => L-Homocysteine. L-Cystathionine + H2O <=> L-Homocysteine + Ammonia + Pyruvate (R01286, EC 4.4.1.13). Catalysed by cysteine-S-conjugate beta-lyase: F384_16330, F384_25185; cysteine-S-conjugate beta-lyase: F384_06605, F384_08435.
(9) L-Homocysteine => L-Methionine. 5-Methyltetrahydrofolate + L-Homocysteine <=> Tetrahydrofolate + L-Methionine (R00946, EC 2.1.1.13). Catalysed by 5-methyltetrahydrofolate--homocysteine methyltransferase: metH (F384_22095). Alternatively: 5-Methyltetrahydropteroyltri-L-glutamate + L-Homocysteine <=> Tetrahydropteroyltri-L-glutamate + L-Methionine (R04405, EC 2.1.1.14). Catalysed by 5-methyltetrahydropteroyltriglutamate--homocysteine methyltransferase: F384_20755.

Histidine biosynthesis, PRPP => histidine (module M00026, complete in this genome)
(1) 5-Phospho-alpha-D-ribose 1-diphosphate => 1-(5-Phospho-D-ribosyl)-ATP. 1-(5-Phospho-D-ribosyl)-ATP + Diphosphate <=> ATP + 5-Phospho-alpha-D-ribose 1-diphosphate (R01071, EC 2.4.2.17). Catalysed by ATP phosphoribosyltransferase: hisG (F384_10880).
(2) 1-(5-Phospho-D-ribosyl)-ATP => Phosphoribosyl-AMP. 1-(5-Phospho-D-ribosyl)-ATP + H2O <=> Phosphoribosyl-AMP + Diphosphate (R04035, EC 3.6.1.31). Catalysed by phosphoribosyl-AMP cyclohydrolase / phosphoribosyl-ATP pyrophosphohydrolase: F384_10915.
(3) Phosphoribosyl-AMP => 5-(5-Phospho-D-ribosylaminoformimino)-1-(5-phosphoribosyl)-imidazole-4-carboxamide. Phosphoribosyl-AMP + H2O <=> 5-(5-Phospho-D-ribosylaminoformimino)-1-(5-phosphoribosyl)-imidazole-4-carboxamide (R04037, EC 3.5.4.19). Catalysed by phosphoribosyl-AMP cyclohydrolase / phosphoribosyl-ATP pyrophosphohydrolase: F384_10915.
(4) 5-(5-Phospho-D-ribosylaminoformimino)-1-(5-phosphoribosyl)-imidazole-4-carboxamide <=> N-(5'-Phospho-D-1'-ribulosylformimino)-5-amino-1-(5''-phospho-D-ribosyl)-4-imidazolecarboxamide (R04640, EC 5.3.1.16). Catalysed by phosphoribosylformimino-5-aminoimidazole carboxamide ribotide isomerase: F384_10905.
(5) N-(5'-Phospho-D-1'-ribulosylformimino)-5-amino-1-(5''-phospho-D-ribosyl)-4-imidazolecarboxamide => D-erythro-1-(Imidazol-4-yl)glycerol 3-phosphate. N-(5'-Phospho-D-1'-ribulosylformimino)-5-amino-1-(5''-phospho-D-ribosyl)-4-imidazolecarboxamide + L-Glutamine <=> D-erythro-1-(Imidazol-4-yl)glycerol 3-phosphate + 1-(5'-Phosphoribosyl)-5-amino-4-imidazolecarboxamide + L-Glutamate (R04558, EC 4.3.2.10). Catalysed by imidazole glycerol-phosphate synthase subunit HisF: F384_10910; imidazole glycerol-phosphate synthase subunit HisH: hisH (F384_10900).
(6) D-erythro-1-(Imidazol-4-yl)glycerol 3-phosphate => 3-(Imidazol-4-yl)-2-oxopropyl phosphate. D-erythro-1-(Imidazol-4-yl)glycerol 3-phosphate <=> 3-(Imidazol-4-yl)-2-oxopropyl phosphate + H2O (R03457, EC 4.2.1.19). Catalysed by imidazoleglycerol-phosphate dehydratase / histidinol-phosphatase: F384_10895.
(7) 3-(Imidazol-4-yl)-2-oxopropyl phosphate => L-Histidinol phosphate. L-Histidinol phosphate + 2-Oxoglutarate <=> 3-(Imidazol-4-yl)-2-oxopropyl phosphate + L-Glutamate (R03243, EC 2.6.1.9). Catalysed by histidinol-phosphate aminotransferase: F384_10890.
(8) L-Histidinol phosphate => L-Histidinol. L-Histidinol phosphate + H2O <=> L-Histidinol + Orthophosphate (R03013, EC 3.1.3.15). Catalysed by imidazoleglycerol-phosphate dehydratase / histidinol-phosphatase: F384_10895.
(9) L-Histidinol => L-Histidinal. L-Histidinol + NAD+ <=> L-Histidinal + NADH + H+ (R03012, EC 1.1.1.23). Catalysed by histidinol dehydrogenase: hisD (F384_10885).
(10) L-Histidinal => L-Histidine. L-Histidinal + H2O + NAD+ <=> L-Histidine + NADH + H+ (R01163, EC 1.1.1.23). Catalysed by histidinol dehydrogenase: hisD.

Shikimate pathway, phosphoenolpyruvate + erythrose-4P => chorismate (module M00022, complete in this genome)
(1) Phosphoenolpyruvate + D-Erythrose 4-phosphate => 2-Dehydro-3-deoxy-D-arabino-heptonate 7-phosphate. Phosphoenolpyruvate + D-Erythrose 4-phosphate + H2O <=> 2-Dehydro-3-deoxy-D-arabino-heptonate 7-phosphate + Orthophosphate (R01826, EC 2.5.1.54). Catalysed by 3-deoxy-7-phosphoheptulonate synthase: F384_03400, F384_06120, F384_14255.
(2) 2-Dehydro-3-deoxy-D-arabino-heptonate 7-phosphate => 3-Dehydroquinate. 2-Dehydro-3-deoxy-D-arabino-heptonate 7-phosphate <=> 3-Dehydroquinate + Orthophosphate (R03083, EC 4.2.3.4). Catalysed by 3-dehydroquinate synthase: aroB (F384_18415).
(3) 3-Dehydroquinate => 3-Dehydroshikimate. 3-Dehydroquinate <=> 3-Dehydroshikimate + H2O (R03084, EC 4.2.1.10). Catalysed by 3-dehydroquinate dehydratase I: F384_06175.
(4) 3-Dehydroshikimate => Shikimate. Shikimate + NADP+ <=> 3-Dehydroshikimate + NADPH + H+ (R02413, EC 1.1.1.25). Catalysed by shikimate dehydrogenase: F384_18020.
(5) Shikimate => Shikimate 3-phosphate. ATP + Shikimate <=> ADP + Shikimate 3-phosphate (R02412, EC 2.7.1.71). Catalysed by shikimate kinase: aroL (F384_01615), aroK (F384_18420).
(6) Shikimate 3-phosphate => 5-O-(1-Carboxyvinyl)-3-phosphoshikimate. Phosphoenolpyruvate + Shikimate 3-phosphate <=> Orthophosphate + 5-O-(1-Carboxyvinyl)-3-phosphoshikimate (R03460, EC 2.5.1.19). Catalysed by 3-phosphoshikimate 1-carboxyvinyltransferase: F384_04360.
(7) 5-O-(1-Carboxyvinyl)-3-phosphoshikimate => Chorismate. 5-O-(1-Carboxyvinyl)-3-phosphoshikimate <=> Chorismate + Orthophosphate (R01714, EC 4.2.3.5). Catalysed by chorismate synthase: F384_12465.

Tryptophan biosynthesis, chorismate => tryptophan (module M00023, complete in this genome)
(1) Chorismate => Anthranilate. Chorismate + Ammonia <=> Anthranilate + Pyruvate + H2O (R00985, EC 4.1.3.27). Catalysed by anthranilate synthase component I: F384_08070; anthranilate synthase/phosphoribosyltransferase: F384_08075. Alternatively: Chorismate + L-Glutamine <=> Anthranilate + Pyruvate + L-Glutamate (R00986, EC 4.1.3.27). Catalysed by anthranilate synthase component I: F384_08070; anthranilate synthase/phosphoribosyltransferase: F384_08075.
(2) Anthranilate => N-(5-Phospho-D-ribosyl)anthranilate. N-(5-Phospho-D-ribosyl)anthranilate + Diphosphate <=> Anthranilate + 5-Phospho-alpha-D-ribose 1-diphosphate (R01073, EC 2.4.2.18). Catalysed by anthranilate synthase/phosphoribosyltransferase: F384_08075.
(3) N-(5-Phospho-D-ribosyl)anthranilate <=> 1-(2-Carboxyphenylamino)-1-deoxy-D-ribulose 5-phosphate (R03509, EC 5.3.1.24). Catalysed by indole-3-glycerol phosphate synthase / phosphoribosylanthranilate isomerase: F384_08080.
(4) 1-(2-Carboxyphenylamino)-1-deoxy-D-ribulose 5-phosphate => Indoleglycerol phosphate. 1-(2-Carboxyphenylamino)-1-deoxy-D-ribulose 5-phosphate <=> Indoleglycerol phosphate + CO2 + H2O (R03508, EC 4.1.1.48). Catalysed by indole-3-glycerol phosphate synthase / phosphoribosylanthranilate isomerase: F384_08080.
(5) Indoleglycerol phosphate => L-Tryptophan. L-Serine + Indoleglycerol phosphate <=> L-Tryptophan + D-Glyceraldehyde 3-phosphate + H2O (R02722, EC 4.2.1.20). Catalysed by tryptophan synthase alpha chain: F384_08090; tryptophan synthase beta chain: F384_08085.

Glycolysis, core module involving three-carbon compounds (module M00002, complete in this genome)
(1) Glycerone phosphate <=> D-Glyceraldehyde 3-phosphate. D-Glyceraldehyde 3-phosphate <=> Glycerone phosphate (R01015, EC 5.3.1.1). Catalysed by triosephosphate isomerase (TIM): F384_21535.
(2) D-Glyceraldehyde 3-phosphate <=> 3-Phospho-D-glyceroyl phosphate. D-Glyceraldehyde 3-phosphate + Orthophosphate + NAD+ <=> 3-Phospho-D-glyceroyl phosphate + NADH + H+ (R01061, EC 1.2.1.12). Catalysed by glyceraldehyde 3-phosphate dehydrogenase (phosphorylating): F384_05765, F384_07590.
(3) 3-Phospho-D-glyceroyl phosphate <=> 3-Phospho-D-glycerate. ATP + 3-Phospho-D-glycerate <=> ADP + 3-Phospho-D-glyceroyl phosphate (R01512, EC 2.7.2.3). Catalysed by phosphoglycerate kinase: F384_25975.
(4) 3-Phospho-D-glycerate <=> 2-Phospho-D-glycerate. 2-Phospho-D-glycerate <=> 3-Phospho-D-glycerate (R01518, EC 5.4.2.11, 5.4.2.12). Catalysed by 2,3-bisphosphoglycerate-dependent phosphoglycerate mutase: gpmA (F384_03415), gpmA (F384_26765); 2,3-bisphosphoglycerate-independent phosphoglycerate mutase: F384_19525; 2,3-bisphosphoglycerate-dependent phosphoglycerate mutase: F384_26060.
(5) 2-Phospho-D-glycerate <=> Phosphoenolpyruvate. 2-Phospho-D-glycerate <=> Phosphoenolpyruvate + H2O (R00658, EC 4.2.1.11). Catalysed by enolase 1/2/3: eno (F384_15070), F384_26770.
(6) Phosphoenolpyruvate => Pyruvate. ATP + Pyruvate <=> ADP + Phosphoenolpyruvate (R00200, EC 2.7.1.40). Catalysed by pyruvate kinase: F384_06260, F384_08955.

Ornithine biosynthesis, glutamate => ornithine (module M00028, complete in this genome)
(1) L-Glutamate => N-Acetyl-L-glutamate. Acetyl-CoA + L-Glutamate <=> CoA + N-Acetyl-L-glutamate (R00259, EC 2.3.1.1). Catalysed by amino-acid N-acetyltransferase: F384_15275.
(2) N-Acetyl-L-glutamate => N-Acetyl-L-glutamate 5-phosphate. ATP + N-Acetyl-L-glutamate <=> ADP + N-Acetyl-L-glutamate 5-phosphate (R02649, EC 2.7.2.8). Catalysed by acetylglutamate kinase: F384_21755.
(3) N-Acetyl-L-glutamate 5-phosphate => N-Acetyl-L-glutamate 5-semialdehyde. N-Acetyl-L-glutamate 5-semialdehyde + Orthophosphate + NADP+ <=> N-Acetyl-L-glutamate 5-phosphate + NADPH + H+ (R03443, EC 1.2.1.38). Catalysed by N-acetyl-gamma-glutamyl-phosphate reductase: F384_21750.
(4) N-Acetyl-L-glutamate 5-semialdehyde => N-Acetylornithine. N-Acetylornithine + 2-Oxoglutarate <=> N-Acetyl-L-glutamate 5-semialdehyde + L-Glutamate (R02283, EC 2.6.1.11). Catalysed by acetylornithine/N-succinyldiaminopimelate aminotransferase: argD.
(5) N-Acetylornithine => L-Ornithine. N-Acetylornithine + H2O <=> Acetate + L-Ornithine (R00669, EC 3.5.1.16). Catalysed by acetylornithine deacetylase: F384_21745.

Pentose phosphate pathway, non-oxidative phase, fructose-6P => ribose-5P (module M00007, complete in this genome)
(1) D-Fructose 6-phosphate + D-Glyceraldehyde 3-phosphate <=> D-Erythrose 4-phosphate + D-Xylulose 5-phosphate (R01067, EC 2.2.1.1). Catalysed by transketolase: F384_02555, F384_02560, F384_09925, F384_12270, F384_12275, F384_13615, F384_25935.
(2) D-Erythrose 4-phosphate + D-Fructose 6-phosphate <=> Sedoheptulose 7-phosphate + D-Glyceraldehyde 3-phosphate. Sedoheptulose 7-phosphate + D-Glyceraldehyde 3-phosphate <=> D-Erythrose 4-phosphate + D-Fructose 6-phosphate (R08575, EC 2.2.1.2). Catalysed by transaldolase: F384_00040, F384_09930, F384_13610.
(3) Sedoheptulose 7-phosphate + D-Glyceraldehyde 3-phosphate <=> D-Ribose 5-phosphate + D-Xylulose 5-phosphate (R01641, EC 2.2.1.1). Catalysed by transketolase: F384_02555, F384_02560, F384_09925, F384_12270, F384_12275, F384_13615, F384_25935.
(4) D-Xylulose 5-phosphate <=> D-Ribulose 5-phosphate. D-Ribulose 5-phosphate <=> D-Xylulose 5-phosphate (R01529, EC 5.1.3.1). Catalysed by ribulose-phosphate 3-epimerase: F384_16555, F384_18400.
(5) D-Ribulose 5-phosphate <=> D-Ribose 5-phosphate. D-Ribose 5-phosphate <=> D-Ribulose 5-phosphate (R01056, EC 5.3.1.6). Catalysed by ribose 5-phosphate isomerase A: F384_16045; ribose 5-phosphate isomerase B: F384_08635.

Serine biosynthesis, glycerate-3P => serine (module M00020, complete in this genome)
(1) 3-Phospho-D-glycerate <=> 3-Phosphonooxypyruvate. 3-Phospho-D-glycerate + NAD+ <=> 3-Phosphonooxypyruvate + NADH + H+ (R01513, EC 1.1.1.95). Catalysed by D-3-phosphoglycerate dehydrogenase / 2-oxoglutarate reductase: F384_16040.
(2) 3-Phosphonooxypyruvate <=> O-Phospho-L-serine. O-Phospho-L-serine + 2-Oxoglutarate <=> 3-Phosphonooxypyruvate + L-Glutamate (R04173, EC 2.6.1.52). Catalysed by phosphoserine aminotransferase: F384_04355.
(3) O-Phospho-L-serine => L-Serine. O-Phospho-L-serine + H2O <=> L-Serine + Orthophosphate (R00582, EC 3.1.3.3). Catalysed by phosphoserine phosphatase: serB (F384_16070).

Phenylalanine biosynthesis, chorismate => phenylpyruvate => phenylalanine (module M00024, complete in this genome)
(1) Chorismate <=> Prephenate (R01715, EC 5.4.99.5). Catalysed by chorismate mutase / prephenate dehydratase: pheA (F384_14245); chorismate mutase / prephenate dehydrogenase: tyrA (F384_14250).
(2) Prephenate => Phenylpyruvate. Prephenate <=> Phenylpyruvate + H2O + CO2 (R01373, EC 4.2.1.51). Catalysed by chorismate mutase / prephenate dehydratase: pheA.
(3) Phenylpyruvate => L-Phenylalanine. L-Phenylalanine + 2-Oxoglutarate <=> Phenylpyruvate + L-Glutamate (R00694, EC 2.6.1.1, 2.6.1.57, 2.6.1.9). Catalysed by aspartate aminotransferase: F384_04460; histidinol-phosphate aminotransferase: F384_10890; aromatic-amino-acid transaminase: F384_22355.

Tyrosine biosynthesis, chorismate => HPP => tyrosine (module M00025, complete in this genome)
(1) Chorismate => Prephenate. Reaction R01715 (pheA, tyrA), as in step 1 of module M00024.
(2) Prephenate => 3-(4-Hydroxyphenyl)pyruvate. Prephenate + NAD+ <=> 3-(4-Hydroxyphenyl)pyruvate + CO2 + NADH + H+ (R01728, EC 1.3.1.12). Catalysed by chorismate mutase / prephenate dehydrogenase: tyrA.
(3) 3-(4-Hydroxyphenyl)pyruvate => L-Tyrosine. L-Tyrosine + 2-Oxoglutarate <=> 3-(4-Hydroxyphenyl)pyruvate + L-Glutamate (R00734, EC 2.6.1.1, 2.6.1.57, 2.6.1.9). Catalysed by aspartate aminotransferase: F384_04460; histidinol-phosphate aminotransferase: F384_10890; aromatic-amino-acid transaminase: F384_22355.

Citrate cycle, first carbon oxidation, oxaloacetate => 2-oxoglutarate (module M00010, complete in this genome)
(1) Oxaloacetate + Acetyl-CoA => Citrate. Citrate + CoA <=> Acetyl-CoA + H2O + Oxaloacetate (R00351, EC 2.3.3.1, 2.3.3.5). Catalysed by citrate synthase: gltA (F384_03160); 2-methylcitrate synthase: F384_01430.
(2) Citrate => Isocitrate. Citrate <=> cis-Aconitate + H2O (R01325, EC 4.2.1.3). Catalysed by aconitate hydratase: F384_08015; aconitate hydratase 2 / 2-methylisocitrate dehydratase: F384_00600. Then: Isocitrate <=> cis-Aconitate + H2O (R01900, EC 4.2.1.3). Catalysed by aconitate hydratase: F384_08015; aconitate hydratase 2 / 2-methylisocitrate dehydratase: F384_00600. Alternatively: Citrate <=> Isocitrate (R01324, EC 4.2.1.3). Catalysed by aconitate hydratase: F384_08015; aconitate hydratase 2 / 2-methylisocitrate dehydratase: F384_00600.
(3) Isocitrate => 2-Oxoglutarate. Isocitrate + NADP+ <=> Oxalosuccinate + NADPH + H+ (R01899, EC 1.1.1.42). Catalysed by isocitrate dehydrogenase: F384_05630. Then: Oxalosuccinate <=> 2-Oxoglutarate + CO2 (R00268, EC 1.1.1.42). Catalysed by isocitrate dehydrogenase: F384_05630. Alternatively: Isocitrate + NADP+ <=> 2-Oxoglutarate + CO2 + NADPH + H+ (R00267, EC 1.1.1.42). Catalysed by isocitrate dehydrogenase: F384_05630.

Proline biosynthesis, glutamate => proline (module M00015, complete in this genome)
(1) L-Glutamate => L-Glutamyl 5-phosphate. ATP + L-Glutamate <=> ADP + L-Glutamyl 5-phosphate (R00239, EC 2.7.2.11). Catalysed by glutamate 5-kinase: F384_01245.
(2) L-Glutamyl 5-phosphate => L-Glutamate 5-semialdehyde. L-Glutamate 5-semialdehyde + Orthophosphate + NADP+ <=> L-Glutamyl 5-phosphate + NADPH + H+ (R03313, EC 1.2.1.41). Catalysed by glutamate-5-semialdehyde dehydrogenase: F384_01250.
(3) L-Glutamate 5-semialdehyde => (S)-1-Pyrroline-5-carboxylate. L-Glutamate 5-semialdehyde <=> (S)-1-Pyrroline-5-carboxylate + H2O (R03314). Non-enzymatic.
(4) (S)-1-Pyrroline-5-carboxylate => L-Proline. L-Proline + NADP+ <=> (S)-1-Pyrroline-5-carboxylate + NADPH + H+ (R01251, EC 1.5.1.2). Catalysed by pyrroline-5-carboxylate reductase: F384_01605.

Arginine biosynthesis, ornithine => arginine (module M00844, complete in this genome)
(1) Carbamoyl phosphate + L-Ornithine => L-Citrulline. Carbamoyl phosphate + L-Ornithine <=> Orthophosphate + L-Citrulline (R01398, EC 2.1.3.3). Catalysed by ornithine carbamoyltransferase: F384_24515, F384_24545.
(2) L-Citrulline + L-Aspartate => N-(L-Arginino)succinate. ATP + L-Citrulline + L-Aspartate <=> AMP + Diphosphate + N-(L-Arginino)succinate (R01954, EC 6.3.4.5). Catalysed by argininosuccinate synthase: F384_17420.
(3) N-(L-Arginino)succinate => L-Arginine + Fumarate. N-(L-Arginino)succinate <=> Fumarate + L-Arginine (R01086, EC 4.3.2.1). Catalysed by argininosuccinate lyase: F384_21760.

Cysteine biosynthesis, serine => cysteine (module M00021, complete in this genome)
(1) L-Serine => O-Acetyl-L-serine. L-Serine + Acetyl-CoA <=> O-Acetyl-L-serine + CoA (R00586, EC 2.3.1.30). Catalysed by serine O-acetyltransferase: cysE (F384_19500).
(2) O-Acetyl-L-serine + Hydrogen sulfide => L-Cysteine. O-Acetyl-L-serine + Hydrogen sulfide <=> L-Cysteine + Acetate (R00897, EC 2.5.1.47). Catalysed by cysteine synthase: F384_01980, F384_13410.

Isoleucine biosynthesis, pyruvate => 2-oxobutanoate (module M00535, partly present)
(1) Pyruvate => (R)-2-Methylmalate. Reaction R07399. No gene is listed for this step.
(2) (R)-2-Methylmalate => 2-Methylmaleate. (R)-2-Methylmalate <=> 2-Methylmaleate + H2O (R03896, EC 4.2.1.35). Catalysed by 3-isopropylmalate/(R)-2-methylmalate dehydratase large subunit: F384_00375; 3-isopropylmalate/(R)-2-methylmalate dehydratase small subunit: leuD (F384_00370).
(3) 2-Methylmaleate => D-erythro-3-Methylmalate. 2-Methylmaleate + H2O <=> D-erythro-3-Methylmalate (R03898, EC 4.2.1.35). Catalysed by 3-isopropylmalate/(R)-2-methylmalate dehydratase large subunit: F384_00375; 3-isopropylmalate/(R)-2-methylmalate dehydratase small subunit: leuD.
(4) D-erythro-3-Methylmalate => 2-Oxobutanoate. 2-Oxobutanoate + CO2 + NADH + H+ <=> D-erythro-3-Methylmalate + NAD+ (R00994, EC 1.1.1.85). Catalysed by 3-isopropylmalate dehydrogenase: F384_00380.

Cysteine biosynthesis, methionine => cysteine (module M00609, partly present)
(1) L-Methionine => S-Adenosyl-L-methionine. Orthophosphate + Diphosphate + S-Adenosyl-L-methionine <=> ATP + L-Methionine + H2O (R00177, EC 2.5.1.6). Catalysed by S-adenosylmethionine synthetase: F384_25910.
(2) S-Adenosyl-L-methionine => S-Adenosyl-L-homocysteine. Reaction R10404. No gene is listed for this step.
(3) S-Adenosyl-L-homocysteine => S-Ribosyl-L-homocysteine. S-Adenosyl-L-homocysteine + H2O <=> S-Ribosyl-L-homocysteine + Adenine (R00194, EC 3.2.2.9). Catalysed by adenosylhomocysteine nucleosidase: F384_00840.
(4) S-Ribosyl-L-homocysteine => L-Homocysteine. S-Ribosyl-L-homocysteine <=> (S)-4,5-Dihydroxypentane-2,3-dione + L-Homocysteine (R01291, EC 4.4.1.21). Catalysed by S-ribosylhomocysteine lyase: F384_14625.
(5) L-Homocysteine => L-Cystathionine. Reaction R10305. No gene is listed for this step.
(6) L-Cystathionine => L-Cysteine. Reaction R01001. No gene is listed for this step.

Formaldehyde assimilation, ribulose monophosphate pathway (module M00345, partly present)
(1) D-Ribulose 5-phosphate + Formaldehyde <=> D-arabino-Hex-3-ulose 6-phosphate. Reaction R05338. No gene is listed for this step.
(2) D-arabino-Hex-3-ulose 6-phosphate <=> D-Fructose 6-phosphate. Reaction R05339. No gene is listed for this step.
(3) D-Fructose 6-phosphate <=> D-Fructose 1,6-bisphosphate. ATP + D-Fructose 6-phosphate <=> ADP + D-Fructose 1,6-bisphosphate (R00756, EC 2.7.1.11). Catalysed by 6-phosphofructokinase 1: F384_21125, F384_21490; 6-phosphofructokinase 2: F384_06030.
(4) D-Fructose 1,6-bisphosphate <=> D-Glyceraldehyde 3-phosphate. D-Fructose 1,6-bisphosphate <=> Glycerone phosphate + D-Glyceraldehyde 3-phosphate (R01068, EC 4.1.2.13). Catalysed by fructose-bisphosphate aldolase, class II: F384_01710, F384_21140, F384_25980; fructose-bisphosphate aldolase, class I: F384_11230.

Further reactions
- N-Acetyl-L-citrulline => L-Citrulline. N-Acetyl-L-citrulline + H2O <=> Acetate + L-Citrulline (R09107, EC 3.5.1.16). Catalysed by acetylornithine deacetylase: F384_21745.
- L-Threonine => 2-Oxobutanoate. L-Threonine <=> 2-Oxobutanoate + Ammonia (R00996, EC 4.3.1.19). Catalysed by threonine dehydratase: eutB (F384_12900), F384_17145, F384_20500.
- O-Phospho-L-homoserine => L-Threonine. O-Phospho-L-homoserine + H2O <=> L-Threonine + Orthophosphate (R01466, EC 4.2.3.1). Catalysed by threonine synthase: F384_00015.
- Prephenate => L-Arogenate. Oxaloacetate + L-Arogenate <=> L-Aspartate + Prephenate (R01731, EC 2.6.1.57). Catalysed by aromatic-amino-acid transaminase: F384_22355.
- L-Arogenate => L-Phenylalanine. L-Arogenate <=> L-Phenylalanine + H2O + CO2 (R00691, EC 4.2.1.51). Catalysed by chorismate mutase / prephenate dehydratase: pheA.
- D-Ribose 5-phosphate => 5-Phospho-alpha-D-ribose 1-diphosphate. ATP + D-Ribose 5-phosphate <=> AMP + 5-Phospho-alpha-D-ribose 1-diphosphate (R01049, EC 2.7.6.1). Catalysed by ribose-phosphate pyrophosphokinase: F384_08340.
- 3-Methyl-2-oxobutanoic acid => alpha-Isopropylmalate. alpha-Isopropylmalate + CoA <=> Acetyl-CoA + 3-Methyl-2-oxobutanoic acid + H2O (R01213, EC 2.3.3.13). Catalysed by 2-isopropylmalate synthase: F384_00385.
- alpha-Isopropylmalate => (2R,3S)-3-Isopropylmalate. (2R,3S)-3-Isopropylmalate <=> alpha-Isopropylmalate (R10170, EC 4.2.1.33). Catalysed by 3-isopropylmalate/(R)-2-methylmalate dehydratase large subunit: F384_00375; 3-isopropylmalate/(R)-2-methylmalate dehydratase small subunit: leuD.
- (2R,3S)-3-Isopropylmalate => 4-Methyl-2-oxopentanoate. (2R,3S)-3-Isopropylmalate + NAD+ <=> 4-Methyl-2-oxopentanoate + CO2 + NADH + H+ (R10052, EC 1.1.1.85). Catalysed by 3-isopropylmalate dehydrogenase: F384_00380.
- L-Aspartate <=> Oxaloacetate. L-Aspartate + 2-Oxoglutarate <=> Oxaloacetate + L-Glutamate (R00355, EC 2.6.1.1). Catalysed by aspartate aminotransferase: F384_04460.
- L-Aspartate => L-Asparagine. ATP + L-Aspartate + Ammonia <=> AMP + Diphosphate + L-Asparagine (R00483, EC 6.3.1.1). Catalysed by aspartate--ammonia ligase: F384_20375.
- L-Aspartate => L-Asparagine. ATP + L-Aspartate + L-Glutamine + H2O <=> AMP + Diphosphate + L-Asparagine + L-Glutamate (R00578, EC 6.3.5.4). Catalysed by asparagine synthase (glutamine-hydrolysing): asnB (F384_02960).
- L-Glutamate => L-Glutamine. ATP + L-Glutamate + Ammonia <=> ADP + Orthophosphate + L-Glutamine (R00253, EC 6.3.1.2). Catalysed by glutamine synthetase: glnA (F384_20950).
- L-Glutamine => L-Glutamate. 2 L-Glutamate + NADP+ <=> L-Glutamine + 2-Oxoglutarate + NADPH + H+ (R00114, EC 1.4.1.13). Catalysed by glutamate synthase (NADPH) large chain: gltB (F384_17685); glutamate synthase (NADPH) small chain: F384_17690.
- L-Threonine <=> Glycine. L-Threonine <=> Glycine + Acetaldehyde (R00751, EC 4.1.2.48). Catalysed by threonine aldolase: F384_04145.
- Glycine <=> L-Serine. 5,10-Methylenetetrahydrofolate + Glycine + H2O <=> Tetrahydrofolate + L-Serine (R00945, EC 2.1.2.1). Catalysed by glycine hydroxymethyltransferase: F384_14000.
- L-Serine => Pyruvate. L-Serine <=> Pyruvate + Ammonia (R00220, EC 4.3.1.17, 4.3.1.19). Catalysed by L-serine dehydratase: F384_08740, F384_15155, F384_17125; threonine dehydratase: eutB, F384_17145, F384_20500.
- 2-Oxoglutarate <=> L-Glutamate. L-Alanine + 2-Oxoglutarate <=> Pyruvate + L-Glutamate (R00258, EC 2.6.1.2). Catalysed by alanine-synthesizing transaminase: F384_12225.
- (S)-1-Pyrroline-5-carboxylate => L-Proline. L-Proline + NAD+ <=> (S)-1-Pyrroline-5-carboxylate + NADH + H+ (R01248, EC 1.5.1.2). Catalysed by pyrroline-5-carboxylate reductase: F384_01605.
- O-Phospho-L-serine => L-Cysteine. O-Phospho-L-serine + Hydrogen sulfide <=> L-Cysteine + Orthophosphate (R07274, EC 2.5.1.47). Catalysed by cysteine synthase: F384_01980, F384_13410.
- O-Acetyl-L-serine => S-Sulfo-L-cysteine. O-Acetyl-L-serine + Thiosulfate <=> S-Sulfo-L-cysteine + Acetate (R03132, EC 2.5.1.144). Catalysed by S-sulfo-L-cysteine synthase (O-acetyl-L-serine-dependent): cysM (F384_13450).
- L-Histidinol => L-Histidine. L-Histidinol + 2 NAD+ + H2O <=> L-Histidine + 2 NADH + 2 H+ (R01158, EC 1.1.1.23). Catalysed by histidinol dehydrogenase: hisD.
- L-Leucine <=> 4-Methyl-2-oxopentanoate. L-Leucine + 2-Oxoglutarate <=> 4-Methyl-2-oxopentanoate + L-Glutamate (R01090, EC 2.6.1.42). Catalysed by branched-chain amino acid aminotransferase: F384_20490.

Modules complete in this genome
- Valine/isoleucine biosynthesis, pyruvate => valine / 2-oxobutanoate => isoleucine (M00019)
- Serine biosynthesis, glycerate-3P => serine (M00020)
- Cysteine biosynthesis, serine => cysteine (M00021)
- Shikimate pathway, phosphoenolpyruvate + erythrose-4P => chorismate (M00022)
- Tryptophan biosynthesis, chorismate => tryptophan (M00023)
- Phenylalanine biosynthesis, chorismate => phenylpyruvate => phenylalanine (M00024)
- Tyrosine biosynthesis, chorismate => HPP => tyrosine (M00025)
- Histidine biosynthesis, PRPP => histidine (M00026)
- Ornithine biosynthesis, glutamate => ornithine (M00028)
- Citrate cycle, first carbon oxidation, oxaloacetate => 2-oxoglutarate (M00010)
- Glycolysis, core module involving three-carbon compounds (M00002)
- PRPP biosynthesis, ribose-5P => PRPP (M00005)
- Pentose phosphate pathway, non-oxidative phase, fructose-6P => ribose-5P (M00007)
- Proline biosynthesis, glutamate => proline (M00015)
- Lysine biosynthesis, succinyl-DAP pathway, aspartate => lysine (M00016)
- Methionine biosynthesis, aspartate => homoserine => methionine (M00017)
- Threonine biosynthesis, aspartate => homoserine => threonine (M00018)
- Isoleucine biosynthesis, threonine => 2-oxobutanoate => isoleucine (M00570)
- Leucine biosynthesis, 2-oxoisovalerate => 2-oxoisocaproate (M00432)
- Arginine biosynthesis, ornithine => arginine (M00844)
